Amino sugar and nucleotide sugar metabolism in Homo sapiens
Subsystem of Generic genome-scale metabolic model of Homo sapiens (QuantitativeBiology/ai-hackathon-humangem), a genome-scale metabolic model of Homo sapiens. It holds 38 reactions and 31 genes.

1. chitin-component hydrolysis, EC 3.2.1.14
   2 chitin-component + H2O => chitobiose  (extracellular)
   Genes: CHIT1 or CHIA
   Evidence: PMID 17267599
   MetaNetX MNXR173074

2. chitobiose N-acetylglucosaminohydrolase, EC 3.2.1.52
   chitobiose + H2O => 2 N-acetylglucosamine  (lysosome)
   Genes: HEXB or HEXD or HEXA
   Evidence: PMID 10481922, 2423070, 6219664, 758959
   Rhea 30671; KEGG R00022; MetaNetX MNXR190172

3. UDP-D-glucuronate carboxy-lyase (UDP-D-xylose-forming), EC 4.1.1.35
   H+ + UDP-glucuronate => CO2 + UDP-xylose  (endoplasmic reticulum)
   Genes: UXS1
   Evidence: PMID 11877387
   Rhea 23916; KEGG R01384; MetaNetX MNXR189894

4. ATP:D-glucosamine 6-phosphotransferase, EC 2.7.1.1
   ATP + glucosamine => ADP + glucosamine-6-phosphate + H+  (cytosol)
   Genes: GCK or HKDC1 or HK1 or HK2 or HK3
   Evidence: PMID 16906315, 7061426, 7150652, 8717435
   Rhea 10948; KEGG R01961; MetaNetX MNXR145193

5. D-glucosamine-6-phosphate aminohydrolase (ketol isomerizing), EC 3.5.99.6
   glucosamine-6-phosphate + H2O => fructose-6-phosphate + H+ + NH3  (cytosol)
   Genes: GNPDA1 or GNPDA2
   Evidence: PMID 10481053, 12965206, 14484386, 7577655
   Rhea 12172; KEGG R00765; MetaNetX MNXR132703

6. L-glutamine:D-fructose-6-phosphate isomerase (deaminating), EC 2.6.1.16
   fructose-6-phosphate + glutamine => glucosamine-6-phosphate + glutamate  (cytosol)
   Genes: GFPT2 or GFPT1
   Evidence: PMID 10806197, 1247594
   Rhea 13237; KEGG R00768; MetaNetX MNXR132697

7. acetyl-CoA:D-glucosamine-6-phosphate N-acetyltransferase, EC 2.3.1.4
   acetyl-CoA + glucosamine-6-phosphate => CoA + H+ + N-acetylglucosamine-6-phosphate  (cytosol)
   Genes: GNPNAT1
   Evidence: PMID 10777580, 13428743, 2390284
   Rhea 10293, 10292; KEGG R02058; MetaNetX MNXR190527

8. N-Acetyl-D-glucosamine-6-phosphate amidohydrolase, EC 3.5.1.25
   H2O + N-acetylglucosamine-6-phosphate => acetate + glucosamine-6-phosphate  (cytosol)
   Genes: AMDHD2 or CEMP1
   Rhea 22936; KEGG R02059; MetaNetX MNXR190617

9. phosphoglucomutase (N-acetylglucosamine-6-phosphate), EC 5.4.2.3
   N-acetylglucosamine-6-phosphate => N-acetylglucosamine-1-phosphate  (cytosol)
   Genes: PGM3
   Evidence: PMID 11004509, 1149741

10. UDP-N-acetylglucosamine diphosphorylase (N-acetylglucosamine-1-phosphate), EC 2.7.7.23
   H+ + N-acetylglucosamine-1-phosphate + UTP => PPi + UDP-N-acetylglucosamine  (cytosol)
   Genes: UAP1 or UAP1L1
   Evidence: PMID 6303311
   MetaNetX MNXR106519

11. UDP-N-acetyl-D-glucosamine 4-epimerase, EC 5.1.3.7
   UDP-N-acetyl-D-galactosamine <=> UDP-N-acetylglucosamine  (cytosol)
   Genes: GALE
   Evidence: PMID 11841944, 2820646, 656081
   Rhea 20517; KEGG R00418; MetaNetX MNXR146642

12. UDP-N-acetyl-D-glucosamine 2-epimerase, EC 5.1.3.14
   H2O + UDP-N-acetylglucosamine => H+ + N-acetyl-D-mannosamine + UDP  (cytosol)
   Genes: GNE
   Evidence: PMID 10431835, 15748884, 3740419, 4337336, 5063602, 5417402, 9305887, 9305888
   Rhea 30683; KEGG R00414; MetaNetX MNXR146641

13. N-acetyl-D-glucosamine 2-epimerase, EC 5.1.3.8
   N-acetyl-D-mannosamine <=> N-acetylglucosamine  (cytosol)
   Genes: RENBP
   Evidence: PMID 10502668, 11098137, 3977862, 3995085, 6303311, 9990133
   KEGG R01207; MetaNetX MNXR190107

14. ATP:N-acetyl-D-glucosamine 6-phosphotransferase, EC 2.7.1.59
   ATP + N-acetylglucosamine => ADP + H+ + N-acetylglucosamine-6-phosphate  (cytosol)
   Genes: NAGK
   Evidence: PMID 10824116, 9523722
   Rhea 17417; KEGG R01201; MetaNetX MNXR190109

15. ATP:N-acyl-D-mannosamine 6-phosphotransferase, EC 2.7.1.60
   ATP + N-acetyl-D-mannosamine => ADP + H+ + N-acetylmannosamine-6-phosphate  (cytosol)
   Genes: GNE
   Evidence: PMID 10431835, 6303311
   Rhea 25253; KEGG R02705; MetaNetX MNXR152973

16. N-acetylneuraminate synthase, EC 2.5.1.56, 2.5.1.57
   H2O + N-acetylmannosamine-6-phosphate + PEP => N-acetylneuraminate-9-phosphate + Pi  (cytosol)
   Genes: NANS
   Evidence: PMID 10749855, 11886839, 3977862, 6093772
   KEGG R04435; MetaNetX MNXR148732

17. N-Acetylneuraminate 9-phosphate phosphohydrolase, EC 3.1.3.29
   H2O + N-acetylneuraminate-9-phosphate => N-acetylneuraminate + Pi  (cytosol)
   Genes: NANP
   Evidence: PMID 16237198, 6093772, 6651781
   KEGG R01805; MetaNetX MNXR147436, MNXR144134

18. CMP-N-acetylneuraminate monooxygenase (N-acetylneuraminate), EC 1.14.18.2
   H+ + N-acetylneuraminate + NADH + O2 => H2O + NAD+ + neungc  (cytosol)
   Evidence: PMID 11522391, 12192086
   KEGG R01803; MetaNetX MNXR205546

19. CTP:N-glycoloylneuraminate cytidylyltransferase, EC 2.7.7.43
   CTP + neungc => CMP-neuNGc + PPi  (cytosol)
   Genes: CMAS
   Evidence: PMID 1577759, 422125, 4288894, 4803836, 9689047
   KEGG R04215; MetaNetX MNXR146795

20. CMP-N-acetylneuraminate monooxygenase (CMP-neuNGc), EC 1.14.18.2
   CMP-neuNGc + H2O + NAD+ => CMP-N-acetylneuraminate + H+ + NADH + O2  (cytosol)
   Evidence: PMID 11211935, 2249689, 8112313
   Rhea 16145; KEGG R01115; MetaNetX MNXR153131

21. CMP-N-acetylneuraminate monooxygenase (CMP-neuNGc), EC 1.14.18.2
   CMP-neuNGc + H2O + NADP+ => CMP-N-acetylneuraminate + H+ + NADPH + O2  (cytosol)
   Evidence: PMID 10052592, 1964451, 2249689
   MetaNetX MNXR189040

22. N-Acetylneuraminate pyruvate-lyase (N-acetyl-D-mannosamine-forming), EC 4.1.3.3
   N-acetyl-D-mannosamine + pyruvate <=> N-acetylneuraminate  (cytosol)
   Genes: NPL
   Rhea 23299, 23296; KEGG R01811; MetaNetX MNXR152789

23. CTP:N-acetylneuraminate cytidylyltransferase, EC 2.7.7.43
   CTP + N-acetylneuraminate => CMP-N-acetylneuraminate + PPi  (cytosol)
   Genes: CMAS
   KEGG R01117; MetaNetX MNXR190117

24. UDP-N-acetyl-D-glucosamine 2-epimerase, EC 5.1.3.14
   H2O + UDP-N-acetylglucosamine => H+ + N-acetyl-D-mannosamine + UDP  (endoplasmic reticulum)
   Genes: GNE
   Evidence: PMID 10431835, 15748884, 3740419, 4337336, 5063602, 5417402, 9305887, 9305888
   Rhea 30683; KEGG R00414; MetaNetX MNXR146641

25. CTP:N-acetylneuraminate cytidylyltransferase, EC 2.7.7.43
   CTP + N-acetylneuraminate => CMP-N-acetylneuraminate + PPi  (nucleus)
   Genes: CMAS
   Evidence: PMID 6084482, 9689047
   KEGG R01117; MetaNetX MNXR190117

26. dTTP:alpha-D-glucose-1-phosphate thymidylyltransferase
   dTTP + glucose-1-phosphate + H+ => dTDP-glucose + PPi  (cytosol)
   Rhea 15225; KEGG R02328; MetaNetX MNXR192102

27. dTDPglucose 4,6-hydro-lyase, EC 4.2.1.46
   dTDP-glucose => 4,6-dideoxy-4-oxo-dTDP-D-glucose + H2O  (cytosol)
   Genes: TGDS
   Rhea 17221; KEGG R06513; MetaNetX MNXR133780

28. dTDP-4-dehydro-6-deoxy-alpha-D-glucose 3,5-epimerase
   4,6-dideoxy-4-oxo-dTDP-D-glucose => dTDP-4-dehydro-6-deoxy-L-mannose  (cytosol)
   Rhea 16969; KEGG R06514

29. dTDP-beta-L-rhamnose:NADP+ 4-oxidoreductase
   dTDP-4-dehydro-6-deoxy-L-mannose + H+ + NADPH => dTDP-6-deoxy-L-mannose + NADP+  (cytosol)
   Rhea 21796; KEGG R02777; MetaNetX MNXR146520

30. dTDPglucose 4-epimerase, EC 5.1.3.2
   dTDP-galactose <=> dTDP-glucose  (cytosol)
   Genes: GALE
   KEGG R02984

31. N-acetylgalactosamine phosphorylation
   ATP + N-acetylgalactosamine => ADP + H+ + N-acetylgalactosamine-1-phosphate  (cytosol)
   MetaNetX MNXR192578

32. UTP:N-acetyl-alpha-D-galactosamine-1-phosphate uridylyltransferase
   H+ + N-acetylgalactosamine-1-phosphate + UTP => PPi + UDP-N-acetyl-D-galactosamine  (cytosol)
   Rhea 34363; KEGG R10183; MetaNetX MNXR146650

33. ITP to IDP conversion
   ITP + N-acetylgalactosamine => H+ + IDP + N-acetylgalactosamine-1-phosphate  (cytosol)
   MetaNetX MNXR95242

34. N-acetylneuraminate synthase (mannose-6-phosphate), EC 2.5.1.-
   H2O + mannose-6-phosphate + PEP => 3-deoxy-D-glycero-D-galacto-2-nonulosonic acid-9-phosphate + Pi  (cytosol)
   Genes: NANS
   MetaNetX MNXR95289

35. 3-deoxy-D-glycero-D-galacto-2-nonulosonic acid-9-phosphate hydrolysis
   3-deoxy-D-glycero-D-galacto-2-nonulosonic acid-9-phosphate + H2O => 3-deoxy-D-glycero-D-galacto-2-nonulosonic acid + Pi  (cytosol)
   MetaNetX MNXR100931

36. chitobiose N-acetylglucosaminohydrolase, EC 3.2.1.14
   chitin-component + H2O => N-acetylglucosamine  (cytosol)
   Genes: MANSC1 or CHIT1 or CHIA
   MetaNetX MNXR96717

37. chitobiose N-acetylglucosaminohydrolase, EC 3.2.1.14
   chitin-component + H2O => N-acetylglucosamine  (extracellular)
   Genes: CHIA

38. UDP-D-glucuronate carboxy-lyase (UDP-D-xylose-forming), EC 4.1.1.35
   H+ + UDP-glucuronate => CO2 + UDP-xylose  (Golgi apparatus)
   Genes: UXS1
   Rhea 23916; KEGG R01384; MetaNetX MNXR189894